Triacylglycerol biosynthesis in an organism or community that the file does not name (part 1 of 11)
Subsystem of BiGG (Jingyi-Cai/OptME), a genome-scale metabolic model of an organism or community that the file does not name. It holds 1115 reactions.
The model file names no subsystems; reactions are grouped by the subsystem or pathway that their identifiers have in BiGG, VMH, KEGG or MetaCyc, so a group may be only a fragment of its pathway.

reaction | equation | compartment | EC | gene rule | PMID
ACOADAGAT_OLE_HDE_OLE_c: Acyl-CoA: diacylglycerol acyltransferase (18:1(9Z)/16:1(9Z)/18:1(9Z)) | 1,2-Diacyl-sn-glycerol (1-(9Z)-octadecenoyl,2-(9Z)-hexadecenoyl, 18:1(9Z)/16:1(9Z)) + Octadecenoyl-CoA (n-C18:1CoA) -> Coenzyme A + Triacylglycerol (18:1(9Z)/16:1(9Z)/18:1(9Z)) | cytosol | - | - | -
ACOADAGAT_OLE_PALM_PALM_c: Acyl-CoA: diacylglycerol acyltransferase (18:1(9Z)/16:0/16:0) | 1,2-Diacyl-sn-glycerol (1-(9Z)-octadecenoyl,2-hexadecanoyl, 18:1(9Z)/16:0) + Palmitoyl-CoA (n-C16:0CoA) -> Coenzyme A + Triacylglycerol (18:1(9Z)/16:0/16:0) | cytosol | - | - | -
ACOADAGAT_PALM_PALM_LNA_c: Acyl-CoA: diacylglycerol acyltransferase (16:0/16:0/18:2(9Z,12Z)) | 1,2-Diacyl-sn-glycerol (dihexadecanoyl, n-C16:0) + Linoleic coenzyme A -> Coenzyme A + Triacylglycerol (16:0/16:0/18:2(9Z,12Z)) | cytosol | - | - | -
ACOADAGAT_LNA_EPA_LNA_c: Acyl-CoA: diacylglycerol acyltransferase (18:2(9Z,12Z)/20:5(5Z,8Z,11Z,14Z,17Z)/18:2(9Z,12Z)) | 1,2-Diacyl-sn-glycerol(18:2(9Z,12Z)/20:5(5Z,8Z,11Z,14Z,17Z)) + Linoleic coenzyme A -> Coenzyme A + Triacylglycerol (18:2(9Z,12Z)/20:5(5Z,8Z,11Z,14Z,17Z)/18:2(9Z,12Z)) | cytosol | - | - | -
ACOADAGAT_PALM_MYRS_PALM_c: Acyl-CoA: diacylglycerol acyltransferase (16:0/14:0/16:0) | 1,2-Diacyl-sn-glycerol(16:0/14:0) + Palmitoyl-CoA (n-C16:0CoA) -> Coenzyme A + Triacylglycerol (16:0/14:0/16:0) | cytosol | - | - | -
ACOADAGAT_DHA_EPA_ARA_c: Acyl-CoA: diacylglycerol acyltransferase (22:6(4Z,7Z,10Z,13Z,16Z,19Z)/20:5(5Z,8Z,11Z,14Z,17Z)/20:4(5Z,8Z,11Z,14Z)) | 1,2-Diacyl-sn-glycerol(22:6(4Z,7Z,10Z,13Z,16Z,19Z)/20:5(5Z,8Z,11Z,14Z,17Z)) + C20:4-CoA -> Coenzyme A + Triacylglycerol (22:6(4Z,7Z,10Z,13Z,16Z,19Z)/20:5(5Z,8Z,11Z,14Z,17Z)/20:4(5Z,8Z,11Z,14Z)) | cytosol | - | - | -
ACOADAGAT_DHA_EPA_DHA_c: Acyl-CoA: diacylglycerol acyltransferase (22:6(4Z,7Z,10Z,13Z,16Z,19Z)/20:5(5Z,8Z,11Z,14Z,17Z)/22:6(4Z,7Z,10Z,13Z,16Z,19Z)) | 1,2-Diacyl-sn-glycerol(22:6(4Z,7Z,10Z,13Z,16Z,19Z)/20:5(5Z,8Z,11Z,14Z,17Z)) + Cervonyl coenzyme A -> Coenzyme A + Triacylglycerol (22:6(4Z,7Z,10Z,13Z,16Z,19Z)/20:5(5Z,8Z,11Z,14Z,17Z)/22:6(4Z,7Z,10Z,13Z,16Z,19Z)) | cytosol | - | - | -
ACOADAGAT_MYRS_EPA_GLNA_c: Acyl-CoA: diacylglycerol acyltransferase (14:0/20:5(5Z,8Z,11Z,14Z,17Z)/18:3(6Z,9Z,12Z)) | 1,2-Diacyl-sn-glycerol(14:0/20:5(5Z,8Z,11Z,14Z,17Z)) + Gamma-linolenoyl-CoA -> Coenzyme A + Triacylglycerol (14:0/20:5(5Z,8Z,11Z,14Z,17Z)/18:3(6Z,9Z,12Z)) | cytosol | - | - | -
ACOADAGAT_PALM_HDE_GLNA_c: Acyl-CoA: diacylglycerol acyltransferase (16:0/16:1(9Z)/18:3(6Z,9Z,12Z)) | 1,2-Diacyl-sn-glycerol(16:0/16:1(9Z)) + Gamma-linolenoyl-CoA -> Coenzyme A + Triacylglycerol (16:0/16:1(9Z)/18:3(6Z,9Z,12Z)) | cytosol | - | - | -
ACOADAGAT_MYRS_EPA_DHA_c: Acyl-CoA: diacylglycerol acyltransferase (14:0/20:5(5Z,8Z,11Z,14Z,17Z)/22:6(4Z,7Z,10Z,13Z,16Z,19Z)) | 1,2-Diacyl-sn-glycerol(14:0/20:5(5Z,8Z,11Z,14Z,17Z)) + Cervonyl coenzyme A -> Coenzyme A + Triacylglycerol (14:0/20:5(5Z,8Z,11Z,14Z,17Z)/22:6(4Z,7Z,10Z,13Z,16Z,19Z)) | cytosol | - | - | -
ACOADAGAT_MYRS_EPA_ARA_c: Acyl-CoA: diacylglycerol acyltransferase (14:0/20:5(5Z,8Z,11Z,14Z,17Z)/20:4(5Z,8Z,11Z,14Z)) | 1,2-Diacyl-sn-glycerol(14:0/20:5(5Z,8Z,11Z,14Z,17Z)) + C20:4-CoA -> Coenzyme A + Triacylglycerol (14:0/20:5(5Z,8Z,11Z,14Z,17Z)/20:4(5Z,8Z,11Z,14Z)) | cytosol | - | - | -
ACOADAGAT_MYRS_EPA_MYRS_c: Acyl-CoA: diacylglycerol acyltransferase (14:0/20:5(5Z,8Z,11Z,14Z,17Z)/14:0) | 1,2-Diacyl-sn-glycerol(14:0/20:5(5Z,8Z,11Z,14Z,17Z)) + Tetradecanoyl-CoA (n-C14:0CoA) -> Coenzyme A + Triacylglycerol (14:0/20:5(5Z,8Z,11Z,14Z,17Z)/14:0) | cytosol | - | - | -
ACOADAGAT_OLE_PALM_HDE_c: Acyl-CoA: diacylglycerol acyltransferase (18:1(9Z)/16:0/16:1(9Z)) | 1,2-Diacyl-sn-glycerol (1-(9Z)-octadecenoyl,2-hexadecanoyl, 18:1(9Z)/16:0) + Hexadecenoyl-CoA (n-C16:1CoA) -> Coenzyme A + Triacylglycerol (18:1(9Z)/16:0/16:1(9Z)) | cytosol | - | - | -
ACOADAGAT_PALM_EPA_DHA_c: Acyl-CoA: diacylglycerol acyltransferase (16:0/20:5(5Z,8Z,11Z,14Z,17Z)/22:6(4Z,7Z,10Z,13Z,16Z,19Z)) | 1,2-Diacyl-sn-glycerol(16:0/20:5(5Z,8Z,11Z,14Z,17Z)) + Cervonyl coenzyme A -> Coenzyme A + Triacylglycerol (16:0/20:5(5Z,8Z,11Z,14Z,17Z)/22:6(4Z,7Z,10Z,13Z,16Z,19Z)) | cytosol | - | - | -
ACOADAGAT_PALM_EPA_LNA_c: Acyl-CoA: diacylglycerol acyltransferase (16:0/20:5(5Z,8Z,11Z,14Z,17Z)/18:2(9Z,12Z)) | 1,2-Diacyl-sn-glycerol(16:0/20:5(5Z,8Z,11Z,14Z,17Z)) + Linoleic coenzyme A -> Coenzyme A + Triacylglycerol (16:0/20:5(5Z,8Z,11Z,14Z,17Z)/18:2(9Z,12Z)) | cytosol | - | - | -
ACOADAGAT_OLE_HDE_HDE_c: Acyl-CoA: diacylglycerol acyltransferase (18:1(9Z)/16:1(9Z)/16:1(9Z)) | 1,2-Diacyl-sn-glycerol (1-(9Z)-octadecenoyl,2-(9Z)-hexadecenoyl, 18:1(9Z)/16:1(9Z)) + Hexadecenoyl-CoA (n-C16:1CoA) -> Coenzyme A + Triacylglycerol (18:1(9Z)/16:1(9Z)/16:1(9Z)) | cytosol | - | - | -
ACOADAGAT_HDE_ARA_HDE_c: Acyl-CoA: diacylglycerol acyltransferase (16:1(9Z)/20:4(5Z,8Z,11Z,14Z)/16:1(9Z)) | 1,2-Diacyl-sn-glycerol(16:1(9Z)/20:4(5Z,8Z,11Z,14Z)) + Hexadecenoyl-CoA (n-C16:1CoA) -> Coenzyme A + Triacylglycerol (16:1(9Z)/20:4(5Z,8Z,11Z,14Z)/16:1(9Z)) | cytosol | - | - | -
ACOADAGAT_PALM_HDE_PALM_c: Acyl-CoA: diacylglycerol acyltransferase (16:0/16:1(9Z)/16:0) | 1,2-Diacyl-sn-glycerol(16:0/16:1(9Z)) + Palmitoyl-CoA (n-C16:0CoA) -> Coenzyme A + Triacylglycerol (16:0/16:1(9Z)/16:0) | cytosol | - | - | -
ACOADAGAT_HDE_EPA_GLNA_c: Acyl-CoA: diacylglycerol acyltransferase (16:1(9Z)/20:5(5Z,8Z,11Z,14Z,17Z)/18:3(6Z,9Z,12Z)) | 1,2-Diacyl-sn-glycerol(16:1(9Z)/20:5(5Z,8Z,11Z,14Z,17Z)) + Gamma-linolenoyl-CoA -> Coenzyme A + Triacylglycerol (16:1(9Z)/20:5(5Z,8Z,11Z,14Z,17Z)/18:3(6Z,9Z,12Z)) | cytosol | - | - | -
ACOADAGAT_HDE_EPA_ARA_c: Acyl-CoA: diacylglycerol acyltransferase (16:1(9Z)/20:5(5Z,8Z,11Z,14Z,17Z)/20:4(5Z,8Z,11Z,14Z)) | 1,2-Diacyl-sn-glycerol(16:1(9Z)/20:5(5Z,8Z,11Z,14Z,17Z)) + C20:4-CoA -> Coenzyme A + Triacylglycerol (16:1(9Z)/20:5(5Z,8Z,11Z,14Z,17Z)/20:4(5Z,8Z,11Z,14Z)) | cytosol | - | - | -
ACOADAGAT_HDE_EPA_DHA_c: Acyl-CoA: diacylglycerol acyltransferase (16:1(9Z)/20:5(5Z,8Z,11Z,14Z,17Z)/22:6(4Z,7Z,10Z,13Z,16Z,19Z)) | 1,2-Diacyl-sn-glycerol(16:1(9Z)/20:5(5Z,8Z,11Z,14Z,17Z)) + Cervonyl coenzyme A -> Coenzyme A + Triacylglycerol (16:1(9Z)/20:5(5Z,8Z,11Z,14Z,17Z)/22:6(4Z,7Z,10Z,13Z,16Z,19Z)) | cytosol | - | - | -
ACOADAGAT_HDE_EPA_LNA_c: Acyl-CoA: diacylglycerol acyltransferase (16:1(9Z)/20:5(5Z,8Z,11Z,14Z,17Z)/18:2(9Z,12Z)) | 1,2-Diacyl-sn-glycerol(16:1(9Z)/20:5(5Z,8Z,11Z,14Z,17Z)) + Linoleic coenzyme A -> Coenzyme A + Triacylglycerol (16:1(9Z)/20:5(5Z,8Z,11Z,14Z,17Z)/18:2(9Z,12Z)) | cytosol | - | - | -
ACOADAGAT_HDE_EPA_OLE_c: Acyl-CoA: diacylglycerol acyltransferase (16:1(9Z)/20:5(5Z,8Z,11Z,14Z,17Z)/18:1(9Z)) | 1,2-Diacyl-sn-glycerol(16:1(9Z)/20:5(5Z,8Z,11Z,14Z,17Z)) + Octadecenoyl-CoA (n-C18:1CoA) -> Coenzyme A + Triacylglycerol (16:1(9Z)/20:5(5Z,8Z,11Z,14Z,17Z)/18:1(9Z)) | cytosol | - | - | -
ACOADAGAT_PALM_EPA_PALM_c: Acyl-CoA: diacylglycerol acyltransferase (16:0/20:5(5Z,8Z,11Z,14Z,17Z)/16:0) | 1,2-Diacyl-sn-glycerol(16:0/20:5(5Z,8Z,11Z,14Z,17Z)) + Palmitoyl-CoA (n-C16:0CoA) -> Coenzyme A + Triacylglycerol (16:0/20:5(5Z,8Z,11Z,14Z,17Z)/16:0) | cytosol | - | - | -
ACOADAGAT_EPA_EPA_LNA_c: Acyl-CoA: diacylglycerol acyltransferase (20:5(5Z,8Z,11Z,14Z,17Z)/20:5(5Z,8Z,11Z,14Z,17Z)/18:2(9Z,12Z)) | 1,2-Diacyl-sn-glycerol(20:5(5Z,8Z,11Z,14Z,17Z)/20:5(5Z,8Z,11Z,14Z,17Z)) + Linoleic coenzyme A -> Coenzyme A + Triacylglycerol (20:5(5Z,8Z,11Z,14Z,17Z)/20:5(5Z,8Z,11Z,14Z,17Z)/18:2(9Z,12Z)) | cytosol | - | - | -
ACOADAGAT_HDE_EPA_PALM_c: Acyl-CoA: diacylglycerol acyltransferase (16:1(9Z)/20:5(5Z,8Z,11Z,14Z,17Z)/16:0) | 1,2-Diacyl-sn-glycerol(16:1(9Z)/20:5(5Z,8Z,11Z,14Z,17Z)) + Palmitoyl-CoA (n-C16:0CoA) -> Coenzyme A + Triacylglycerol (16:1(9Z)/20:5(5Z,8Z,11Z,14Z,17Z)/16:0) | cytosol | - | - | -
ACOADAGAT_EPA_EPA_PALM_c: Acyl-CoA: diacylglycerol acyltransferase (20:5(5Z,8Z,11Z,14Z,17Z)/20:5(5Z,8Z,11Z,14Z,17Z)/16:0) | 1,2-Diacyl-sn-glycerol(20:5(5Z,8Z,11Z,14Z,17Z)/20:5(5Z,8Z,11Z,14Z,17Z)) + Palmitoyl-CoA (n-C16:0CoA) -> Coenzyme A + Triacylglycerol (20:5(5Z,8Z,11Z,14Z,17Z)/20:5(5Z,8Z,11Z,14Z,17Z)/16:0) | cytosol | - | - | -
ACOADAGAT_EPA_EPA_ARA_c: Acyl-CoA: diacylglycerol acyltransferase (20:5(5Z,8Z,11Z,14Z,17Z)/20:5(5Z,8Z,11Z,14Z,17Z)/20:4(5Z,8Z,11Z,14Z)) | 1,2-Diacyl-sn-glycerol(20:5(5Z,8Z,11Z,14Z,17Z)/20:5(5Z,8Z,11Z,14Z,17Z)) + C20:4-CoA -> Coenzyme A + Triacylglycerol (20:5(5Z,8Z,11Z,14Z,17Z)/20:5(5Z,8Z,11Z,14Z,17Z)/20:4(5Z,8Z,11Z,14Z)) | cytosol | - | - | -
ACOADAGAT_EPA_EPA_EPA_c: Acyl-CoA: diacylglycerol acyltransferase (20:5(5Z,8Z,11Z,14Z,17Z)/20:5(5Z,8Z,11Z,14Z,17Z)/20:5(5Z,8Z,11Z,14Z,17Z)) | 1,2-Diacyl-sn-glycerol(20:5(5Z,8Z,11Z,14Z,17Z)/20:5(5Z,8Z,11Z,14Z,17Z)) + Timnodonyl coenzyme A -> Coenzyme A + Triacylglycerol (20:5(5Z,8Z,11Z,14Z,17Z)/20:5(5Z,8Z,11Z,14Z,17Z)/20:5(5Z,8Z,11Z,14Z,17Z)) | cytosol | - | - | -
PLDAGAT_HDE_ARA_ARA_PC_3_c: Phospholipid: diacylglycerol acyltransferase (16:1(9Z)/20:4(5Z,8Z,11Z,14Z)/20:4(5Z,8Z,11Z,14Z)) | 1,2-Diacyl-sn-glycerol(16:1(9Z)/20:4(5Z,8Z,11Z,14Z)) + Phosphatidylcholine(16:1(9Z)/20:4(5Z,8Z,11Z,14Z)) -> 1-16:1(9Z)-2-lysophosphatidylcholine + Triacylglycerol (16:1(9Z)/20:4(5Z,8Z,11Z,14Z)/20:4(5Z,8Z,11Z,14Z)) | cytosol | - | - | -
PLDAGAT_HDE_ARA_ARA_PC_6_c: Phospholipid: diacylglycerol acyltransferase (16:1(9Z)/20:4(5Z,8Z,11Z,14Z)/20:4(5Z,8Z,11Z,14Z)) | 1,2-Diacyl-sn-glycerol(16:1(9Z)/20:4(5Z,8Z,11Z,14Z)) + Phosphatidylcholine(18:1(9Z)/20:4(5Z,8Z,11Z,14Z)) -> 1-18:1(9Z)-2-lysophosphatidylcholine + Triacylglycerol (16:1(9Z)/20:4(5Z,8Z,11Z,14Z)/20:4(5Z,8Z,11Z,14Z)) | cytosol | - | - | -
PLDAGAT_HDE_ARA_ARA_PC_7_c: Phospholipid: diacylglycerol acyltransferase (16:1(9Z)/20:4(5Z,8Z,11Z,14Z)/20:4(5Z,8Z,11Z,14Z)) | 1,2-Diacyl-sn-glycerol(16:1(9Z)/20:4(5Z,8Z,11Z,14Z)) + Phosphatidylcholine(20:5(5Z,8Z,11Z,14Z,17Z)/20:4(5Z,8Z,11Z,14Z)) -> 1-20:5(5Z,8Z,11Z,14Z,17Z)-2-lysophosphatidylcholine + Triacylglycerol (16:1(9Z)/20:4(5Z,8Z,11Z,14Z)/20:4(5Z,8Z,11Z,14Z)) | cytosol | - | - | -
PLDAGAT_HDE_ARA_ARA_PC_8_c: Phospholipid: diacylglycerol acyltransferase (16:1(9Z)/20:4(5Z,8Z,11Z,14Z)/20:4(5Z,8Z,11Z,14Z)) | 1,2-Diacyl-sn-glycerol(16:1(9Z)/20:4(5Z,8Z,11Z,14Z)) + Phosphatidylcholine(22:6(4Z,7Z,10Z,13Z,16Z,19Z)/20:4(5Z,8Z,11Z,14Z)) -> 1-22:6(4Z,7Z,10Z,13Z,16Z,19Z)-2-lysophosphatidylcholine + Triacylglycerol (16:1(9Z)/20:4(5Z,8Z,11Z,14Z)/20:4(5Z,8Z,11Z,14Z)) | cytosol | - | - | -
PLDAGAT_HDE_ARA_ARA_PE_9_c: Phospholipid: diacylglycerol acyltransferase (16:1(9Z)/20:4(5Z,8Z,11Z,14Z)/20:4(5Z,8Z,11Z,14Z)) | 1,2-Diacyl-sn-glycerol(16:1(9Z)/20:4(5Z,8Z,11Z,14Z)) + Phosphatidylethanolamine(14:0/20:4(5Z,8Z,11Z,14Z)) -> 1-Acyl-sn-glycero-3-phosphoethanolamine (n-C14:0) + Triacylglycerol (16:1(9Z)/20:4(5Z,8Z,11Z,14Z)/20:4(5Z,8Z,11Z,14Z)) | cytosol | - | - | -
PLDAGAT_HDE_ARA_ARA_PE_15_c: Phospholipid: diacylglycerol acyltransferase (16:1(9Z)/20:4(5Z,8Z,11Z,14Z)/20:4(5Z,8Z,11Z,14Z)) | 1,2-Diacyl-sn-glycerol(16:1(9Z)/20:4(5Z,8Z,11Z,14Z)) + Phosphatidylethanolamine(20:5(5Z,8Z,11Z,14Z,17Z)/20:4(5Z,8Z,11Z,14Z)) -> 1-20:5(5Z,8Z,11Z,14Z,17Z)-2-lysophosphatidylethanolamine + Triacylglycerol (16:1(9Z)/20:4(5Z,8Z,11Z,14Z)/20:4(5Z,8Z,11Z,14Z)) | cytosol | - | - | -
PLDAGAT_HDE_ARA_ARA_PE_16_c: Phospholipid: diacylglycerol acyltransferase (16:1(9Z)/20:4(5Z,8Z,11Z,14Z)/20:4(5Z,8Z,11Z,14Z)) | 1,2-Diacyl-sn-glycerol(16:1(9Z)/20:4(5Z,8Z,11Z,14Z)) + Phosphatidylethanolamine(22:6(4Z,7Z,10Z,13Z,16Z,19Z)/20:4(5Z,8Z,11Z,14Z)) -> 1-22:6(4Z,7Z,10Z,13Z,16Z,19Z)-2-lysophosphatidylethanolamine + Triacylglycerol (16:1(9Z)/20:4(5Z,8Z,11Z,14Z)/20:4(5Z,8Z,11Z,14Z)) | cytosol | - | - | -
PLDAGAT_HDE_MYRS_GLNA_PC_1_c: Phospholipid: diacylglycerol acyltransferase (16:1(9Z)/14:0/18:3(6Z,9Z,12Z)) | 1,2-Diacyl-sn-glycerol(16:1(9Z)/14:0) + Phosphatidylcholine(14:0/18:3(6Z,9Z,12Z)) -> 1-14:0-2-lysophosphatidylcholine + Triacylglycerol (16:1(9Z)/14:0/18:3(6Z,9Z,12Z)) | cytosol | - | - | -
PLDAGAT_HDE_MYRS_GLNA_PE_9_c: Phospholipid: diacylglycerol acyltransferase (16:1(9Z)/14:0/18:3(6Z,9Z,12Z)) | 1,2-Diacyl-sn-glycerol(16:1(9Z)/14:0) + Phosphatidylethanolamine(14:0/18:3(6Z,9Z,12Z)) -> 1-Acyl-sn-glycero-3-phosphoethanolamine (n-C14:0) + Triacylglycerol (16:1(9Z)/14:0/18:3(6Z,9Z,12Z)) | cytosol | - | - | -
PLDAGAT_HDE_MYRS_GLNA_PE_12_c: Phospholipid: diacylglycerol acyltransferase (16:1(9Z)/14:0/18:3(6Z,9Z,12Z)) | 1,2-Diacyl-sn-glycerol(16:1(9Z)/14:0) + Phosphatidylethanolamine(18:0/18:3(6Z,9Z,12Z)) -> 1-Acyl-sn-glycero-3-phosphoethanolamine (n-C18:0) + Triacylglycerol (16:1(9Z)/14:0/18:3(6Z,9Z,12Z)) | cytosol | - | - | -
PLDAGAT_HDE_MYRS_GLNA_PE_14_c: Phospholipid: diacylglycerol acyltransferase (16:1(9Z)/14:0/18:3(6Z,9Z,12Z)) | 1,2-Diacyl-sn-glycerol(16:1(9Z)/14:0) + Phosphatidylethanolamine(18:1(9Z)/18:3(6Z,9Z,12Z)) -> 1-Acyl-sn-glycero-3-phosphoethanolamine (n-C18:1) + Triacylglycerol (16:1(9Z)/14:0/18:3(6Z,9Z,12Z)) | cytosol | - | - | -
PLDAGAT_HDE_MYRS_GLNA_PE_15_c: Phospholipid: diacylglycerol acyltransferase (16:1(9Z)/14:0/18:3(6Z,9Z,12Z)) | 1,2-Diacyl-sn-glycerol(16:1(9Z)/14:0) + Phosphatidylethanolamine(20:5(5Z,8Z,11Z,14Z,17Z)/18:3(6Z,9Z,12Z)) -> 1-20:5(5Z,8Z,11Z,14Z,17Z)-2-lysophosphatidylethanolamine + Triacylglycerol (16:1(9Z)/14:0/18:3(6Z,9Z,12Z)) | cytosol | - | - | -
PLDAGAT_PALM_PALM_GLNA_PC_2_c: Phospholipid: diacylglycerol acyltransferase (16:0/16:0/18:3(6Z,9Z,12Z)) | 1,2-Diacyl-sn-glycerol (dihexadecanoyl, n-C16:0) + Phosphatidylcholine(16:0/18:3(6Z,9Z,12Z)) -> 1-16:0-2-lysophosphatidylcholine + Triacylglycerol (16:0/16:0/18:3(6Z,9Z,12Z)) | cytosol | - | - | -
PLDAGAT_PALM_PALM_GLNA_PC_3_c: Phospholipid: diacylglycerol acyltransferase (16:0/16:0/18:3(6Z,9Z,12Z)) | 1,2-Diacyl-sn-glycerol (dihexadecanoyl, n-C16:0) + Phosphatidylcholine(16:1(9Z)/18:3(6Z,9Z,12Z)) -> 1-16:1(9Z)-2-lysophosphatidylcholine + Triacylglycerol (16:0/16:0/18:3(6Z,9Z,12Z)) | cytosol | - | - | -
PLDAGAT_PALM_PALM_GLNA_PC_5_c: Phospholipid: diacylglycerol acyltransferase (16:0/16:0/18:3(6Z,9Z,12Z)) | 1,2-Diacyl-sn-glycerol (dihexadecanoyl, n-C16:0) + Phosphatidylcholine(18:2(9Z,12Z)/18:3(6Z,9Z,12Z)) -> 1-18:2(9Z,12Z)-2-lysophosphatidylcholine + Triacylglycerol (16:0/16:0/18:3(6Z,9Z,12Z)) | cytosol | - | - | -
PLDAGAT_PALM_PALM_GLNA_PC_6_c: Phospholipid: diacylglycerol acyltransferase (16:0/16:0/18:3(6Z,9Z,12Z)) | 1,2-Diacyl-sn-glycerol (dihexadecanoyl, n-C16:0) + Phosphatidylcholine(18:1(9Z)/18:3(6Z,9Z,12Z)) -> 1-18:1(9Z)-2-lysophosphatidylcholine + Triacylglycerol (16:0/16:0/18:3(6Z,9Z,12Z)) | cytosol | - | - | -
PLDAGAT_PALM_PALM_GLNA_PC_7_c: Phospholipid: diacylglycerol acyltransferase (16:0/16:0/18:3(6Z,9Z,12Z)) | 1,2-Diacyl-sn-glycerol (dihexadecanoyl, n-C16:0) + Phosphatidylcholine(20:5(5Z,8Z,11Z,14Z,17Z)/18:3(6Z,9Z,12Z)) -> 1-20:5(5Z,8Z,11Z,14Z,17Z)-2-lysophosphatidylcholine + Triacylglycerol (16:0/16:0/18:3(6Z,9Z,12Z)) | cytosol | - | - | -
PLDAGAT_PALM_PALM_GLNA_PE_10_c: Phospholipid: diacylglycerol acyltransferase (16:0/16:0/18:3(6Z,9Z,12Z)) | 1,2-Diacyl-sn-glycerol (dihexadecanoyl, n-C16:0) + Phosphatidylethanolamine(16:0/18:3(6Z,9Z,12Z)) -> 1-Acyl-sn-glycero-3-phosphoethanolamine (n-C16:0) + Triacylglycerol (16:0/16:0/18:3(6Z,9Z,12Z)) | cytosol | - | - | -
PLDAGAT_PALM_PALM_GLNA_PE_12_c: Phospholipid: diacylglycerol acyltransferase (16:0/16:0/18:3(6Z,9Z,12Z)) | 1,2-Diacyl-sn-glycerol (dihexadecanoyl, n-C16:0) + Phosphatidylethanolamine(18:0/18:3(6Z,9Z,12Z)) -> 1-Acyl-sn-glycero-3-phosphoethanolamine (n-C18:0) + Triacylglycerol (16:0/16:0/18:3(6Z,9Z,12Z)) | cytosol | - | - | -
PLDAGAT_PALM_PALM_GLNA_PE_13_c: Phospholipid: diacylglycerol acyltransferase (16:0/16:0/18:3(6Z,9Z,12Z)) | 1,2-Diacyl-sn-glycerol (dihexadecanoyl, n-C16:0) + Phosphatidylethanolamine(18:2(9Z,12Z)/18:3(6Z,9Z,12Z)) -> 1-18:2(9Z,12Z)-2-lysophosphatidylethanolamine + Triacylglycerol (16:0/16:0/18:3(6Z,9Z,12Z)) | cytosol | - | - | -
PLDAGAT_PALM_PALM_GLNA_PE_16_c: Phospholipid: diacylglycerol acyltransferase (16:0/16:0/18:3(6Z,9Z,12Z)) | 1,2-Diacyl-sn-glycerol (dihexadecanoyl, n-C16:0) + Phosphatidylethanolamine(22:6(4Z,7Z,10Z,13Z,16Z,19Z)/18:3(6Z,9Z,12Z)) -> 1-22:6(4Z,7Z,10Z,13Z,16Z,19Z)-2-lysophosphatidylethanolamine + Triacylglycerol (16:0/16:0/18:3(6Z,9Z,12Z)) | cytosol | - | - | -
PLDAGAT_MYRS_ARA_HDE_PC_2_c: Phospholipid: diacylglycerol acyltransferase (14:0/20:4(5Z,8Z,11Z,14Z)/16:1(9Z)) | 1,2-Diacyl-sn-glycerol(14:0/20:4(5Z,8Z,11Z,14Z)) + Phosphatidylcholine(16:0/16:1(9Z)) -> 1-16:0-2-lysophosphatidylcholine + Triacylglycerol (14:0/20:4(5Z,8Z,11Z,14Z)/16:1(9Z)) | cytosol | - | - | -
PLDAGAT_MYRS_ARA_HDE_PC_5_c: Phospholipid: diacylglycerol acyltransferase (14:0/20:4(5Z,8Z,11Z,14Z)/16:1(9Z)) | 1,2-Diacyl-sn-glycerol(14:0/20:4(5Z,8Z,11Z,14Z)) + Phosphatidylcholine(18:1(9Z)/16:1(9Z)) -> 1-18:1(9Z)-2-lysophosphatidylcholine + Triacylglycerol (14:0/20:4(5Z,8Z,11Z,14Z)/16:1(9Z)) | cytosol | - | - | -
PLDAGAT_MYRS_ARA_HDE_PC_7_c: Phospholipid: diacylglycerol acyltransferase (14:0/20:4(5Z,8Z,11Z,14Z)/16:1(9Z)) | 1,2-Diacyl-sn-glycerol(14:0/20:4(5Z,8Z,11Z,14Z)) + Phosphatidylcholine(22:6(4Z,7Z,10Z,13Z,16Z,19Z)/16:1(9Z)) -> 1-22:6(4Z,7Z,10Z,13Z,16Z,19Z)-2-lysophosphatidylcholine + Triacylglycerol (14:0/20:4(5Z,8Z,11Z,14Z)/16:1(9Z)) | cytosol | - | - | -
PLDAGAT_MYRS_ARA_HDE_PE_9_c: Phospholipid: diacylglycerol acyltransferase (14:0/20:4(5Z,8Z,11Z,14Z)/16:1(9Z)) | 1,2-Diacyl-sn-glycerol(14:0/20:4(5Z,8Z,11Z,14Z)) + Phosphatidylethanolamine(14:0/16:1(9Z)) -> 1-Acyl-sn-glycero-3-phosphoethanolamine (n-C14:0) + Triacylglycerol (14:0/20:4(5Z,8Z,11Z,14Z)/16:1(9Z)) | cytosol | - | - | -
PLDAGAT_MYRS_ARA_HDE_PE_10_c: Phospholipid: diacylglycerol acyltransferase (14:0/20:4(5Z,8Z,11Z,14Z)/16:1(9Z)) | 1,2-Diacyl-sn-glycerol(14:0/20:4(5Z,8Z,11Z,14Z)) + Phosphatidylethanolamine(16:0/16:1(9Z)) -> 1-Acyl-sn-glycero-3-phosphoethanolamine (n-C16:0) + Triacylglycerol (14:0/20:4(5Z,8Z,11Z,14Z)/16:1(9Z)) | cytosol | - | - | -
PLDAGAT_MYRS_ARA_HDE_PE_14_c: Phospholipid: diacylglycerol acyltransferase (14:0/20:4(5Z,8Z,11Z,14Z)/16:1(9Z)) | 1,2-Diacyl-sn-glycerol(14:0/20:4(5Z,8Z,11Z,14Z)) + Phosphatidylethanolamine(20:5(5Z,8Z,11Z,14Z,17Z)/16:1(9Z)) -> 1-20:5(5Z,8Z,11Z,14Z,17Z)-2-lysophosphatidylethanolamine + Triacylglycerol (14:0/20:4(5Z,8Z,11Z,14Z)/16:1(9Z)) | cytosol | - | - | -
PLDAGAT_OLE_HDE_OLE_PC_1_c: Phospholipid: diacylglycerol acyltransferase (18:1(9Z)/16:1(9Z)/18:1(9Z)) | 1,2-Diacyl-sn-glycerol (1-(9Z)-octadecenoyl,2-(9Z)-hexadecenoyl, 18:1(9Z)/16:1(9Z)) + Phosphatidylcholine(14:0/18:1(9Z)) -> 1-14:0-2-lysophosphatidylcholine + Triacylglycerol (18:1(9Z)/16:1(9Z)/18:1(9Z)) | cytosol | - | - | -
PLDAGAT_OLE_HDE_OLE_PC_2_c: Phospholipid: diacylglycerol acyltransferase (18:1(9Z)/16:1(9Z)/18:1(9Z)) | 1,2-Diacyl-sn-glycerol (1-(9Z)-octadecenoyl,2-(9Z)-hexadecenoyl, 18:1(9Z)/16:1(9Z)) + Phosphatidylcholine(16:0/18:1(9Z)) -> 1-16:0-2-lysophosphatidylcholine + Triacylglycerol (18:1(9Z)/16:1(9Z)/18:1(9Z)) | cytosol | - | - | -
PLDAGAT_OLE_HDE_OLE_PC_3_c: Phospholipid: diacylglycerol acyltransferase (18:1(9Z)/16:1(9Z)/18:1(9Z)) | 1,2-Diacyl-sn-glycerol (1-(9Z)-octadecenoyl,2-(9Z)-hexadecenoyl, 18:1(9Z)/16:1(9Z)) + Phosphatidylcholine(16:1(9Z)/18:1(9Z)) -> 1-16:1(9Z)-2-lysophosphatidylcholine + Triacylglycerol (18:1(9Z)/16:1(9Z)/18:1(9Z)) | cytosol | - | - | -
PLDAGAT_OLE_HDE_OLE_PC_7_c: Phospholipid: diacylglycerol acyltransferase (18:1(9Z)/16:1(9Z)/18:1(9Z)) | 1,2-Diacyl-sn-glycerol (1-(9Z)-octadecenoyl,2-(9Z)-hexadecenoyl, 18:1(9Z)/16:1(9Z)) + Phosphatidylcholine(22:6(4Z,7Z,10Z,13Z,16Z,19Z)/18:1(9Z)) -> 1-22:6(4Z,7Z,10Z,13Z,16Z,19Z)-2-lysophosphatidylcholine + Triacylglycerol (18:1(9Z)/16:1(9Z)/18:1(9Z)) | cytosol | - | - | -
PLDAGAT_OLE_HDE_OLE_PE_9_c: Phospholipid: diacylglycerol acyltransferase (18:1(9Z)/16:1(9Z)/18:1(9Z)) | 1,2-Diacyl-sn-glycerol (1-(9Z)-octadecenoyl,2-(9Z)-hexadecenoyl, 18:1(9Z)/16:1(9Z)) + Phosphatidylethanolamine(14:0/18:1(9Z)) -> 1-Acyl-sn-glycero-3-phosphoethanolamine (n-C14:0) + Triacylglycerol (18:1(9Z)/16:1(9Z)/18:1(9Z)) | cytosol | - | - | -
PLDAGAT_OLE_HDE_OLE_PE_10_c: Phospholipid: diacylglycerol acyltransferase (18:1(9Z)/16:1(9Z)/18:1(9Z)) | 1,2-Diacyl-sn-glycerol (1-(9Z)-octadecenoyl,2-(9Z)-hexadecenoyl, 18:1(9Z)/16:1(9Z)) + Phosphatidylethanolamine(16:0/18:1(9Z)) -> 1-Acyl-sn-glycero-3-phosphoethanolamine (n-C16:0) + Triacylglycerol (18:1(9Z)/16:1(9Z)/18:1(9Z)) | cytosol | - | - | -
PLDAGAT_OLE_HDE_OLE_PE_11_c: Phospholipid: diacylglycerol acyltransferase (18:1(9Z)/16:1(9Z)/18:1(9Z)) | 1,2-Diacyl-sn-glycerol (1-(9Z)-octadecenoyl,2-(9Z)-hexadecenoyl, 18:1(9Z)/16:1(9Z)) + Phosphatidylethanolamine(16:1(9Z)/18:1(9Z)) -> 1-Acyl-sn-glycero-3-phosphoethanolamine (n-C16:1) + Triacylglycerol (18:1(9Z)/16:1(9Z)/18:1(9Z)) | cytosol | - | - | -
PLDAGAT_OLE_HDE_OLE_PE_12_c: Phospholipid: diacylglycerol acyltransferase (18:1(9Z)/16:1(9Z)/18:1(9Z)) | 1,2-Diacyl-sn-glycerol (1-(9Z)-octadecenoyl,2-(9Z)-hexadecenoyl, 18:1(9Z)/16:1(9Z)) + Phosphatidylethanolamine (18:0/18:1(9Z)) -> 1-Acyl-sn-glycero-3-phosphoethanolamine (n-C18:0) + Triacylglycerol (18:1(9Z)/16:1(9Z)/18:1(9Z)) | cytosol | - | - | -
PLDAGAT_OLE_HDE_OLE_PE_14_c: Phospholipid: diacylglycerol acyltransferase (18:1(9Z)/16:1(9Z)/18:1(9Z)) | 1,2-Diacyl-sn-glycerol (1-(9Z)-octadecenoyl,2-(9Z)-hexadecenoyl, 18:1(9Z)/16:1(9Z)) + Phosphatidylethanolamine(20:5(5Z,8Z,11Z,14Z,17Z)/18:1(9Z)) -> 1-20:5(5Z,8Z,11Z,14Z,17Z)-2-lysophosphatidylethanolamine + Triacylglycerol (18:1(9Z)/16:1(9Z)/18:1(9Z)) | cytosol | - | - | -
PLDAGAT_OLE_PALM_PALM_PC_2_c: Phospholipid: diacylglycerol acyltransferase (18:1(9Z)/16:0/16:0) | 1,2-Diacyl-sn-glycerol (1-(9Z)-octadecenoyl,2-hexadecanoyl, 18:1(9Z)/16:0) + Phosphatidylcholine(16:0/16:0) -> 1-16:0-2-lysophosphatidylcholine + Triacylglycerol (18:1(9Z)/16:0/16:0) | cytosol | - | - | -
PLDAGAT_OLE_PALM_PALM_PE_11_c: Phospholipid: diacylglycerol acyltransferase (18:1(9Z)/16:0/16:0) | 1,2-Diacyl-sn-glycerol (1-(9Z)-octadecenoyl,2-hexadecanoyl, 18:1(9Z)/16:0) + Phosphatidylethanolamine(16:1(9Z)/16:0) -> 1-Acyl-sn-glycero-3-phosphoethanolamine (n-C16:1) + Triacylglycerol (18:1(9Z)/16:0/16:0) | cytosol | - | - | -
PLDAGAT_OLE_PALM_PALM_PE_13_c: Phospholipid: diacylglycerol acyltransferase (18:1(9Z)/16:0/16:0) | 1,2-Diacyl-sn-glycerol (1-(9Z)-octadecenoyl,2-hexadecanoyl, 18:1(9Z)/16:0) + Phosphatidylethanolamine(18:1(9Z)/16:0) -> 1-Acyl-sn-glycero-3-phosphoethanolamine (n-C18:1) + Triacylglycerol (18:1(9Z)/16:0/16:0) | cytosol | - | - | -
PLDAGAT_OLE_PALM_PALM_PE_15_c: Phospholipid: diacylglycerol acyltransferase (18:1(9Z)/16:0/16:0) | 1,2-Diacyl-sn-glycerol (1-(9Z)-octadecenoyl,2-hexadecanoyl, 18:1(9Z)/16:0) + Phosphatidylethanolamine(22:6(4Z,7Z,10Z,13Z,16Z,19Z)/16:0) -> 1-22:6(4Z,7Z,10Z,13Z,16Z,19Z)-2-lysophosphatidylethanolamine + Triacylglycerol (18:1(9Z)/16:0/16:0) | cytosol | - | - | -
PLDAGAT_OLE_PALM_PALM_PE_16_c: Phospholipid: diacylglycerol acyltransferase (18:1(9Z)/16:0/16:0) | 1,2-Diacyl-sn-glycerol (1-(9Z)-octadecenoyl,2-hexadecanoyl, 18:1(9Z)/16:0) + Phosphatidylethanolamine(18:2(9Z,12Z)/16:0) -> 1-18:2(9Z,12Z)-2-lysophosphatidylethanolamine + Triacylglycerol (18:1(9Z)/16:0/16:0) | cytosol | - | - | -
PLDAGAT_PALM_ARA_PALM_PC_3_c: Phospholipid: diacylglycerol acyltransferase (16:0/20:4(5Z,8Z,11Z,14Z)/16:0) | 1,2-Diacyl-sn-glycerol(16:0/20:4(5Z,8Z,11Z,14Z)) + Phosphatidylcholine(16:1(9Z)/16:0) -> 1-16:1(9Z)-2-lysophosphatidylcholine + Triacylglycerol (16:0/20:4(5Z,8Z,11Z,14Z)/16:0) | cytosol | - | - | -
PLDAGAT_PALM_ARA_PALM_PE_9_c: Phospholipid: diacylglycerol acyltransferase (16:0/20:4(5Z,8Z,11Z,14Z)/16:0) | 1,2-Diacyl-sn-glycerol(16:0/20:4(5Z,8Z,11Z,14Z)) + Phosphatidylethanolamine(14:0/16:0) -> 1-Acyl-sn-glycero-3-phosphoethanolamine (n-C14:0) + Triacylglycerol (16:0/20:4(5Z,8Z,11Z,14Z)/16:0) | cytosol | - | - | -
PLDAGAT_PALM_ARA_PALM_PE_11_c: Phospholipid: diacylglycerol acyltransferase (16:0/20:4(5Z,8Z,11Z,14Z)/16:0) | 1,2-Diacyl-sn-glycerol(16:0/20:4(5Z,8Z,11Z,14Z)) + Phosphatidylethanolamine(16:1(9Z)/16:0) -> 1-Acyl-sn-glycero-3-phosphoethanolamine (n-C16:1) + Triacylglycerol (16:0/20:4(5Z,8Z,11Z,14Z)/16:0) | cytosol | - | - | -
PLDAGAT_PALM_ARA_PALM_PE_13_c: Phospholipid: diacylglycerol acyltransferase (16:0/20:4(5Z,8Z,11Z,14Z)/16:0) | 1,2-Diacyl-sn-glycerol(16:0/20:4(5Z,8Z,11Z,14Z)) + Phosphatidylethanolamine(18:1(9Z)/16:0) -> 1-Acyl-sn-glycero-3-phosphoethanolamine (n-C18:1) + Triacylglycerol (16:0/20:4(5Z,8Z,11Z,14Z)/16:0) | cytosol | - | - | -
PLDAGAT_HDE_MYRS_LNA_PC_5_c: Phospholipid: diacylglycerol acyltransferase (16:1(9Z)/14:0/18:2(9Z,12Z)) | 1,2-Diacyl-sn-glycerol(16:1(9Z)/14:0) + Phosphatidylcholine(18:2(9Z,12Z)/18:2(9Z,12Z)) -> 1-18:2(9Z,12Z)-2-lysophosphatidylcholine + Triacylglycerol (16:1(9Z)/14:0/18:2(9Z,12Z)) | cytosol | - | - | -
PLDAGAT_HDE_MYRS_LNA_PC_6_c: Phospholipid: diacylglycerol acyltransferase (16:1(9Z)/14:0/18:2(9Z,12Z)) | 1,2-Diacyl-sn-glycerol(16:1(9Z)/14:0) + Phosphatidylcholine(18:1(9Z)/18:2(9Z,12Z)) -> 1-18:1(9Z)-2-lysophosphatidylcholine + Triacylglycerol (16:1(9Z)/14:0/18:2(9Z,12Z)) | cytosol | - | - | -
PLDAGAT_HDE_MYRS_LNA_PC_7_c: Phospholipid: diacylglycerol acyltransferase (16:1(9Z)/14:0/18:2(9Z,12Z)) | 1,2-Diacyl-sn-glycerol(16:1(9Z)/14:0) + Phosphatidylcholine(20:5(5Z,8Z,11Z,14Z,17Z)/18:2(9Z,12Z)) -> 1-20:5(5Z,8Z,11Z,14Z,17Z)-2-lysophosphatidylcholine + Triacylglycerol (16:1(9Z)/14:0/18:2(9Z,12Z)) | cytosol | - | - | -
PLDAGAT_HDE_MYRS_LNA_PC_8_c: Phospholipid: diacylglycerol acyltransferase (16:1(9Z)/14:0/18:2(9Z,12Z)) | 1,2-Diacyl-sn-glycerol(16:1(9Z)/14:0) + Phosphatidylcholine(22:6(4Z,7Z,10Z,13Z,16Z,19Z)/18:2(9Z,12Z)) -> 1-22:6(4Z,7Z,10Z,13Z,16Z,19Z)-2-lysophosphatidylcholine + Triacylglycerol (16:1(9Z)/14:0/18:2(9Z,12Z)) | cytosol | - | - | -
PLDAGAT_HDE_MYRS_LNA_PE_12_c: Phospholipid: diacylglycerol acyltransferase (16:1(9Z)/14:0/18:2(9Z,12Z)) | 1,2-Diacyl-sn-glycerol(16:1(9Z)/14:0) + Phosphatidylethanolamine(18:0/18:2(9Z,12Z)) -> 1-Acyl-sn-glycero-3-phosphoethanolamine (n-C18:0) + Triacylglycerol (16:1(9Z)/14:0/18:2(9Z,12Z)) | cytosol | - | - | -
PLDAGAT_PALM_PALM_LNA_PC_1_c: Phospholipid: diacylglycerol acyltransferase (16:0/16:0/18:2(9Z,12Z)) | 1,2-Diacyl-sn-glycerol (dihexadecanoyl, n-C16:0) + Phosphatidylcholine(14:0/18:2(9Z,12Z)) -> 1-14:0-2-lysophosphatidylcholine + Triacylglycerol (16:0/16:0/18:2(9Z,12Z)) | cytosol | - | - | -
PLDAGAT_PALM_PALM_LNA_PC_2_c: Phospholipid: diacylglycerol acyltransferase (16:0/16:0/18:2(9Z,12Z)) | 1,2-Diacyl-sn-glycerol (dihexadecanoyl, n-C16:0) + Phosphatidylcholine(16:0/18:2(9Z,12Z)) -> 1-16:0-2-lysophosphatidylcholine + Triacylglycerol (16:0/16:0/18:2(9Z,12Z)) | cytosol | - | - | -
PLDAGAT_PALM_PALM_LNA_PC_6_c: Phospholipid: diacylglycerol acyltransferase (16:0/16:0/18:2(9Z,12Z)) | 1,2-Diacyl-sn-glycerol (dihexadecanoyl, n-C16:0) + Phosphatidylcholine(18:1(9Z)/18:2(9Z,12Z)) -> 1-18:1(9Z)-2-lysophosphatidylcholine + Triacylglycerol (16:0/16:0/18:2(9Z,12Z)) | cytosol | - | - | -
PLDAGAT_PALM_PALM_LNA_PC_8_c: Phospholipid: diacylglycerol acyltransferase (16:0/16:0/18:2(9Z,12Z)) | 1,2-Diacyl-sn-glycerol (dihexadecanoyl, n-C16:0) + Phosphatidylcholine(22:6(4Z,7Z,10Z,13Z,16Z,19Z)/18:2(9Z,12Z)) -> 1-22:6(4Z,7Z,10Z,13Z,16Z,19Z)-2-lysophosphatidylcholine + Triacylglycerol (16:0/16:0/18:2(9Z,12Z)) | cytosol | - | - | -
PLDAGAT_PALM_PALM_LNA_PE_10_c: Phospholipid: diacylglycerol acyltransferase (16:0/16:0/18:2(9Z,12Z)) | 1,2-Diacyl-sn-glycerol (dihexadecanoyl, n-C16:0) + Phosphatidylethanolamine(16:0/18:2(9Z,12Z)) -> 1-Acyl-sn-glycero-3-phosphoethanolamine (n-C16:0) + Triacylglycerol (16:0/16:0/18:2(9Z,12Z)) | cytosol | - | - | -
PLDAGAT_LNA_EPA_ARA_PC_3_c: Phospholipid: diacylglycerol acyltransferase (18:2(9Z,12Z)/20:5(5Z,8Z,11Z,14Z,17Z)/20:4(5Z,8Z,11Z,14Z)) | 1,2-Diacyl-sn-glycerol(18:2(9Z,12Z)/20:5(5Z,8Z,11Z,14Z,17Z)) + Phosphatidylcholine(16:1(9Z)/20:4(5Z,8Z,11Z,14Z)) -> 1-16:1(9Z)-2-lysophosphatidylcholine + Triacylglycerol (18:2(9Z,12Z)/20:5(5Z,8Z,11Z,14Z,17Z)/20:4(5Z,8Z,11Z,14Z)) | cytosol | - | - | -
PLDAGAT_LNA_EPA_ARA_PC_4_c: Phospholipid: diacylglycerol acyltransferase (18:2(9Z,12Z)/20:5(5Z,8Z,11Z,14Z,17Z)/20:4(5Z,8Z,11Z,14Z)) | 1,2-Diacyl-sn-glycerol(18:2(9Z,12Z)/20:5(5Z,8Z,11Z,14Z,17Z)) + Phosphatidylcholine(18:0/20:4(5Z,8Z,11Z,14Z)) -> 1-18:0-2-lysophosphatidylcholine + Triacylglycerol (18:2(9Z,12Z)/20:5(5Z,8Z,11Z,14Z,17Z)/20:4(5Z,8Z,11Z,14Z)) | cytosol | - | - | -
PLDAGAT_LNA_EPA_ARA_PC_5_c: Phospholipid: diacylglycerol acyltransferase (18:2(9Z,12Z)/20:5(5Z,8Z,11Z,14Z,17Z)/20:4(5Z,8Z,11Z,14Z)) | 1,2-Diacyl-sn-glycerol(18:2(9Z,12Z)/20:5(5Z,8Z,11Z,14Z,17Z)) + Phosphatidylcholine(18:2(9Z,12Z)/20:4(5Z,8Z,11Z,14Z)) -> 1-18:2(9Z,12Z)-2-lysophosphatidylcholine + Triacylglycerol (18:2(9Z,12Z)/20:5(5Z,8Z,11Z,14Z,17Z)/20:4(5Z,8Z,11Z,14Z)) | cytosol | - | - | -
PLDAGAT_LNA_EPA_ARA_PC_6_c: Phospholipid: diacylglycerol acyltransferase (18:2(9Z,12Z)/20:5(5Z,8Z,11Z,14Z,17Z)/20:4(5Z,8Z,11Z,14Z)) | 1,2-Diacyl-sn-glycerol(18:2(9Z,12Z)/20:5(5Z,8Z,11Z,14Z,17Z)) + Phosphatidylcholine(18:1(9Z)/20:4(5Z,8Z,11Z,14Z)) -> 1-18:1(9Z)-2-lysophosphatidylcholine + Triacylglycerol (18:2(9Z,12Z)/20:5(5Z,8Z,11Z,14Z,17Z)/20:4(5Z,8Z,11Z,14Z)) | cytosol | - | - | -
PLDAGAT_LNA_EPA_ARA_PC_7_c: Phospholipid: diacylglycerol acyltransferase (18:2(9Z,12Z)/20:5(5Z,8Z,11Z,14Z,17Z)/20:4(5Z,8Z,11Z,14Z)) | 1,2-Diacyl-sn-glycerol(18:2(9Z,12Z)/20:5(5Z,8Z,11Z,14Z,17Z)) + Phosphatidylcholine(20:5(5Z,8Z,11Z,14Z,17Z)/20:4(5Z,8Z,11Z,14Z)) -> 1-20:5(5Z,8Z,11Z,14Z,17Z)-2-lysophosphatidylcholine + Triacylglycerol (18:2(9Z,12Z)/20:5(5Z,8Z,11Z,14Z,17Z)/20:4(5Z,8Z,11Z,14Z)) | cytosol | - | - | -
PLDAGAT_LNA_EPA_ARA_PE_9_c: Phospholipid: diacylglycerol acyltransferase (18:2(9Z,12Z)/20:5(5Z,8Z,11Z,14Z,17Z)/20:4(5Z,8Z,11Z,14Z)) | 1,2-Diacyl-sn-glycerol(18:2(9Z,12Z)/20:5(5Z,8Z,11Z,14Z,17Z)) + Phosphatidylethanolamine(14:0/20:4(5Z,8Z,11Z,14Z)) -> 1-Acyl-sn-glycero-3-phosphoethanolamine (n-C14:0) + Triacylglycerol (18:2(9Z,12Z)/20:5(5Z,8Z,11Z,14Z,17Z)/20:4(5Z,8Z,11Z,14Z)) | cytosol | - | - | -
PLDAGAT_LNA_EPA_ARA_PE_12_c: Phospholipid: diacylglycerol acyltransferase (18:2(9Z,12Z)/20:5(5Z,8Z,11Z,14Z,17Z)/20:4(5Z,8Z,11Z,14Z)) | 1,2-Diacyl-sn-glycerol(18:2(9Z,12Z)/20:5(5Z,8Z,11Z,14Z,17Z)) + Phosphatidylethanolamine(18:0/20:4(5Z,8Z,11Z,14Z)) -> 1-Acyl-sn-glycero-3-phosphoethanolamine (n-C18:0) + Triacylglycerol (18:2(9Z,12Z)/20:5(5Z,8Z,11Z,14Z,17Z)/20:4(5Z,8Z,11Z,14Z)) | cytosol | - | - | -
PLDAGAT_LNA_EPA_ARA_PE_13_c: Phospholipid: diacylglycerol acyltransferase (18:2(9Z,12Z)/20:5(5Z,8Z,11Z,14Z,17Z)/20:4(5Z,8Z,11Z,14Z)) | 1,2-Diacyl-sn-glycerol(18:2(9Z,12Z)/20:5(5Z,8Z,11Z,14Z,17Z)) + Phosphatidylethanolamine(18:2(9Z,12Z)/20:4(5Z,8Z,11Z,14Z)) -> 1-18:2(9Z,12Z)-2-lysophosphatidylethanolamine + Triacylglycerol (18:2(9Z,12Z)/20:5(5Z,8Z,11Z,14Z,17Z)/20:4(5Z,8Z,11Z,14Z)) | cytosol | - | - | -
PLDAGAT_LNA_EPA_ARA_PE_14_c: Phospholipid: diacylglycerol acyltransferase (18:2(9Z,12Z)/20:5(5Z,8Z,11Z,14Z,17Z)/20:4(5Z,8Z,11Z,14Z)) | 1,2-Diacyl-sn-glycerol(18:2(9Z,12Z)/20:5(5Z,8Z,11Z,14Z,17Z)) + Phosphatidylethanolamine(18:1(9Z)/20:4(5Z,8Z,11Z,14Z)) -> 1-Acyl-sn-glycero-3-phosphoethanolamine (n-C18:1) + Triacylglycerol (18:2(9Z,12Z)/20:5(5Z,8Z,11Z,14Z,17Z)/20:4(5Z,8Z,11Z,14Z)) | cytosol | - | - | -
PLDAGAT_LNA_EPA_ARA_PE_15_c: Phospholipid: diacylglycerol acyltransferase (18:2(9Z,12Z)/20:5(5Z,8Z,11Z,14Z,17Z)/20:4(5Z,8Z,11Z,14Z)) | 1,2-Diacyl-sn-glycerol(18:2(9Z,12Z)/20:5(5Z,8Z,11Z,14Z,17Z)) + Phosphatidylethanolamine(20:5(5Z,8Z,11Z,14Z,17Z)/20:4(5Z,8Z,11Z,14Z)) -> 1-20:5(5Z,8Z,11Z,14Z,17Z)-2-lysophosphatidylethanolamine + Triacylglycerol (18:2(9Z,12Z)/20:5(5Z,8Z,11Z,14Z,17Z)/20:4(5Z,8Z,11Z,14Z)) | cytosol | - | - | -
PLDAGAT_LNA_EPA_LNA_PC_1_c: Phospholipid: diacylglycerol acyltransferase (18:2(9Z,12Z)/20:5(5Z,8Z,11Z,14Z,17Z)/18:2(9Z,12Z)) | 1,2-Diacyl-sn-glycerol(18:2(9Z,12Z)/20:5(5Z,8Z,11Z,14Z,17Z)) + Phosphatidylcholine(14:0/18:2(9Z,12Z)) -> 1-14:0-2-lysophosphatidylcholine + Triacylglycerol (18:2(9Z,12Z)/20:5(5Z,8Z,11Z,14Z,17Z)/18:2(9Z,12Z)) | cytosol | - | - | -
PLDAGAT_LNA_EPA_LNA_PC_4_c: Phospholipid: diacylglycerol acyltransferase (18:2(9Z,12Z)/20:5(5Z,8Z,11Z,14Z,17Z)/18:2(9Z,12Z)) | 1,2-Diacyl-sn-glycerol(18:2(9Z,12Z)/20:5(5Z,8Z,11Z,14Z,17Z)) + Phosphatidylcholine(18:0/18:2(9Z,12Z)) -> 1-18:0-2-lysophosphatidylcholine + Triacylglycerol (18:2(9Z,12Z)/20:5(5Z,8Z,11Z,14Z,17Z)/18:2(9Z,12Z)) | cytosol | - | - | -
PLDAGAT_LNA_EPA_LNA_PC_5_c: Phospholipid: diacylglycerol acyltransferase (18:2(9Z,12Z)/20:5(5Z,8Z,11Z,14Z,17Z)/18:2(9Z,12Z)) | 1,2-Diacyl-sn-glycerol(18:2(9Z,12Z)/20:5(5Z,8Z,11Z,14Z,17Z)) + Phosphatidylcholine(18:2(9Z,12Z)/18:2(9Z,12Z)) -> 1-18:2(9Z,12Z)-2-lysophosphatidylcholine + Triacylglycerol (18:2(9Z,12Z)/20:5(5Z,8Z,11Z,14Z,17Z)/18:2(9Z,12Z)) | cytosol | - | - | -
PLDAGAT_LNA_EPA_LNA_PC_6_c: Phospholipid: diacylglycerol acyltransferase (18:2(9Z,12Z)/20:5(5Z,8Z,11Z,14Z,17Z)/18:2(9Z,12Z)) | 1,2-Diacyl-sn-glycerol(18:2(9Z,12Z)/20:5(5Z,8Z,11Z,14Z,17Z)) + Phosphatidylcholine(18:1(9Z)/18:2(9Z,12Z)) -> 1-18:1(9Z)-2-lysophosphatidylcholine + Triacylglycerol (18:2(9Z,12Z)/20:5(5Z,8Z,11Z,14Z,17Z)/18:2(9Z,12Z)) | cytosol | - | - | -
PLDAGAT_LNA_EPA_LNA_PC_8_c: Phospholipid: diacylglycerol acyltransferase (18:2(9Z,12Z)/20:5(5Z,8Z,11Z,14Z,17Z)/18:2(9Z,12Z)) | 1,2-Diacyl-sn-glycerol(18:2(9Z,12Z)/20:5(5Z,8Z,11Z,14Z,17Z)) + Phosphatidylcholine(22:6(4Z,7Z,10Z,13Z,16Z,19Z)/18:2(9Z,12Z)) -> 1-22:6(4Z,7Z,10Z,13Z,16Z,19Z)-2-lysophosphatidylcholine + Triacylglycerol (18:2(9Z,12Z)/20:5(5Z,8Z,11Z,14Z,17Z)/18:2(9Z,12Z)) | cytosol | - | - | -
PLDAGAT_LNA_EPA_LNA_PE_11_c: Phospholipid: diacylglycerol acyltransferase (18:2(9Z,12Z)/20:5(5Z,8Z,11Z,14Z,17Z)/18:2(9Z,12Z)) | 1,2-Diacyl-sn-glycerol(18:2(9Z,12Z)/20:5(5Z,8Z,11Z,14Z,17Z)) + Phosphatidylethanolamine(16:1(9Z)/18:2(9Z,12Z)) -> 1-Acyl-sn-glycero-3-phosphoethanolamine (n-C16:1) + Triacylglycerol (18:2(9Z,12Z)/20:5(5Z,8Z,11Z,14Z,17Z)/18:2(9Z,12Z)) | cytosol | - | - | -
PLDAGAT_LNA_EPA_LNA_PE_15_c: Phospholipid: diacylglycerol acyltransferase (18:2(9Z,12Z)/20:5(5Z,8Z,11Z,14Z,17Z)/18:2(9Z,12Z)) | 1,2-Diacyl-sn-glycerol(18:2(9Z,12Z)/20:5(5Z,8Z,11Z,14Z,17Z)) + Phosphatidylethanolamine(20:5(5Z,8Z,11Z,14Z,17Z)/18:2(9Z,12Z)) -> 1-20:5(5Z,8Z,11Z,14Z,17Z)-2-lysophosphatidylethanolamine + Triacylglycerol (18:2(9Z,12Z)/20:5(5Z,8Z,11Z,14Z,17Z)/18:2(9Z,12Z)) | cytosol | - | - | -
PLDAGAT_LNA_EPA_GLNA_PC_4_c: Phospholipid: diacylglycerol acyltransferase (18:2(9Z,12Z)/20:5(5Z,8Z,11Z,14Z,17Z)/18:3(6Z,9Z,12Z)) | 1,2-Diacyl-sn-glycerol(18:2(9Z,12Z)/20:5(5Z,8Z,11Z,14Z,17Z)) + Phosphatidylcholine(18:0/18:3(6Z,9Z,12Z)) -> 1-18:0-2-lysophosphatidylcholine + Triacylglycerol (18:2(9Z,12Z)/20:5(5Z,8Z,11Z,14Z,17Z)/18:3(6Z,9Z,12Z)) | cytosol | - | - | -
PLDAGAT_LNA_EPA_GLNA_PC_5_c: Phospholipid: diacylglycerol acyltransferase (18:2(9Z,12Z)/20:5(5Z,8Z,11Z,14Z,17Z)/18:3(6Z,9Z,12Z)) | 1,2-Diacyl-sn-glycerol(18:2(9Z,12Z)/20:5(5Z,8Z,11Z,14Z,17Z)) + Phosphatidylcholine(18:2(9Z,12Z)/18:3(6Z,9Z,12Z)) -> 1-18:2(9Z,12Z)-2-lysophosphatidylcholine + Triacylglycerol (18:2(9Z,12Z)/20:5(5Z,8Z,11Z,14Z,17Z)/18:3(6Z,9Z,12Z)) | cytosol | - | - | -
PLDAGAT_LNA_EPA_GLNA_PC_6_c: Phospholipid: diacylglycerol acyltransferase (18:2(9Z,12Z)/20:5(5Z,8Z,11Z,14Z,17Z)/18:3(6Z,9Z,12Z)) | 1,2-Diacyl-sn-glycerol(18:2(9Z,12Z)/20:5(5Z,8Z,11Z,14Z,17Z)) + Phosphatidylcholine(18:1(9Z)/18:3(6Z,9Z,12Z)) -> 1-18:1(9Z)-2-lysophosphatidylcholine + Triacylglycerol (18:2(9Z,12Z)/20:5(5Z,8Z,11Z,14Z,17Z)/18:3(6Z,9Z,12Z)) | cytosol | - | - | -
PLDAGAT_LNA_EPA_GLNA_PC_8_c: Phospholipid: diacylglycerol acyltransferase (18:2(9Z,12Z)/20:5(5Z,8Z,11Z,14Z,17Z)/18:3(6Z,9Z,12Z)) | 1,2-Diacyl-sn-glycerol(18:2(9Z,12Z)/20:5(5Z,8Z,11Z,14Z,17Z)) + Phosphatidylcholine(22:6(4Z,7Z,10Z,13Z,16Z,19Z)/18:3(6Z,9Z,12Z)) -> 1-22:6(4Z,7Z,10Z,13Z,16Z,19Z)-2-lysophosphatidylcholine + Triacylglycerol (18:2(9Z,12Z)/20:5(5Z,8Z,11Z,14Z,17Z)/18:3(6Z,9Z,12Z)) | cytosol | - | - | -
PLDAGAT_LNA_EPA_GLNA_PE_10_c: Phospholipid: diacylglycerol acyltransferase (18:2(9Z,12Z)/20:5(5Z,8Z,11Z,14Z,17Z)/18:3(6Z,9Z,12Z)) | 1,2-Diacyl-sn-glycerol(18:2(9Z,12Z)/20:5(5Z,8Z,11Z,14Z,17Z)) + Phosphatidylethanolamine(16:0/18:3(6Z,9Z,12Z)) -> 1-Acyl-sn-glycero-3-phosphoethanolamine (n-C16:0) + Triacylglycerol (18:2(9Z,12Z)/20:5(5Z,8Z,11Z,14Z,17Z)/18:3(6Z,9Z,12Z)) | cytosol | - | - | -
PLDAGAT_LNA_EPA_GLNA_PE_11_c: Phospholipid: diacylglycerol acyltransferase (18:2(9Z,12Z)/20:5(5Z,8Z,11Z,14Z,17Z)/18:3(6Z,9Z,12Z)) | 1,2-Diacyl-sn-glycerol(18:2(9Z,12Z)/20:5(5Z,8Z,11Z,14Z,17Z)) + Phosphatidylethanolamine(16:1(9Z)/18:3(6Z,9Z,12Z)) -> 1-Acyl-sn-glycero-3-phosphoethanolamine (n-C16:1) + Triacylglycerol (18:2(9Z,12Z)/20:5(5Z,8Z,11Z,14Z,17Z)/18:3(6Z,9Z,12Z)) | cytosol | - | - | -